Lactobacillus_SEED_model (zimmmermann-kogadeeva-group/GEMsembler): Riboflavin metabolism
Organism: an organism or community that the file does not name
5 reactions and 4 genes.
The model file names no subsystems; reactions are grouped by the subsystem or pathway that their identifiers have in BiGG, VMH, KEGG or MetaCyc, so a group may be only a fragment of its pathway.

1. D ribulose 5 phosphate formate lyase L 3 4 dihydroxybutan 2 one 4 phosphate forming, EC 4.1.99.12
   D-Ribulose5-phosphate → Formate + H+ + 3-4-dihydroxy-2-butanone4-phosphate  (cytosol_0)
   Genes: WP_011101406.1 and WP_011101406.1

2. 5 amino 6 D ribitylaminouracil butanedionetransferase, EC 2.5.1.78
   4--1-D-Ribitylamino-5-aminouracil + 3-4-dihydroxy-2-butanone4-phosphate ⇌ 2 H2O + Phosphate + H+ + 6-7-Dimethyl-8--1-D-ribityllumazine  (cytosol_0)
   Genes: WP_011101407.1

3. GTP 7 8 8 9 dihydrolase diphosphate forming, EC 3.5.4.25
   3 H2O + GTP → PPi + Formate + 3 H+ + 2,5-Diamino-6-(5'-phosphoribosylamino)-4-pyrimidineone  (cytosol_0)
   Genes: WP_011101406.1

4. ATP:riboflavin 5'-phosphotransferase, EC 2.7.1.26
   ATP + Riboflavin ⇌ ADP + FMN + H+  (cytosol_0)
   Genes: (WP_011101180.1 or WP_011101639.1) and (WP_011101639.1 or WP_011101180.1)

5. ATP:FMN adenylyltransferase, EC 2.7.7.2
   ATP + FMN → PPi + FAD  (cytosol_0)
   Genes: (WP_011101639.1 or WP_011101180.1) and (WP_011101639.1 or WP_011101180.1)

Genes: WP_011101406.1, WP_011101180.1, WP_011101639.1, WP_011101407.1